AGORA2 Enterococcus faecalis RMC5: Fatty acid synthesis
Organism: Enterococcus faecalis RMC5
109 reactions and 6 genes.

reaction | equation | compartment | EC | gene rule | PMID
2-methylpropionyl-ACPmalonyl-[acyl-carrier-protein] C-acyltransferase (decarboxylating) | 2-methylpropionyl-ACP,isobutyryl-ACP + proton + Malonyl-[acyl-carrier protein] → 4-methyl-3-oxo-pentanoyl-ACP + acyl carrier protein + Carbon dioxide | cytosol | 2.3.1.41 | (WMI_RS15040 or WMI_RS05140) and WMI_RS15065 | -
4-methyl-3-oxo-pentanoyl-ACPNADP+ oxidoreductase | 4-methyl-3-oxo-pentanoyl-ACP + proton + Nicotinamide adenine dinucleotide phosphate - reduced ⇌ 4-methyl-3-hydroxy-pentanoyl-ACP + Nicotinamide adenine dinucleotide phosphate | cytosol | 1.1.1.100 | WMI_RS15045 | -
3-methylbutanoyl-ACPmalonyl-[acyl-carrier-protein] C-acyltransferase (decarboxylating) | 3-methylbutanoyl-ACP,isovaleryl-ACP + proton + Malonyl-[acyl-carrier protein] → 5-methyl-3-oxo-hexanoyl-ACP + acyl carrier protein + Carbon dioxide | cytosol | 2.3.1.41 | WMI_RS15065 and (WMI_RS15040 or WMI_RS05140) | -
5-methyl-3-oxo-hexanoyl-ACPNADP+ oxidoreductase | 5-methyl-3-oxo-hexanoyl-ACP + proton + Nicotinamide adenine dinucleotide phosphate - reduced ⇌ 5-methyl-3-hydroxy-hexanoyl-ACP + Nicotinamide adenine dinucleotide phosphate | cytosol | 1.1.1.100 | WMI_RS15045 | -
5-methyl-3-hydroxy-hexanoyl-ACP hydro-lyase | 5-methyl-3-hydroxy-hexanoyl-ACP → 5-methyl-trans-hex-2-enoyl-ACP + Water | cytosol | 4.2.1.59 | - | -
5-methyl-trans-hex-2-enoyl-ACPNAD+ oxidoreductase (A-specific) | 5-methyl-trans-hex-2-enoyl-ACP + proton + Nicotinamide adenine dinucleotide - reduced → 5-methyl-hexanoyl-ACP + Nicotinamide adenine dinucleotide | cytosol | 1.3.1.9 | WMI_RS05135 | -
5-methyl-hexanoyl-ACPmalonyl-[acyl-carrier-protein] C-acyltransferase (decarboxylating) | 5-methyl-hexanoyl-ACP + proton + Malonyl-[acyl-carrier protein] → 7-methyl-3-oxo-octanoyl-ACP + acyl carrier protein + Carbon dioxide | cytosol | 2.3.1.41 | (WMI_RS15040 or WMI_RS05140) and WMI_RS15065 | -
7-methyl-3-oxo-octanoyl-ACPNADP+ oxidoreductase | 7-methyl-3-oxo-octanoyl-ACP + proton + Nicotinamide adenine dinucleotide phosphate - reduced ⇌ 7-methyl-3-hydroxy-octanoyl-ACP + Nicotinamide adenine dinucleotide phosphate | cytosol | 1.1.1.100 | WMI_RS15045 | -
7-methyl-3-hydroxy-octanoyl-ACP hydro-lyase | 7-methyl-3-hydroxy-octanoyl-ACP → 7-methyl-trans-oct-2-enoyl-ACP + Water | cytosol | 4.2.1.59 | - | -
7-methyl-trans-oct-2-enoyl-ACPNAD+ oxidoreductase (A-specific) | 7-methyl-trans-oct-2-enoyl-ACP + proton + Nicotinamide adenine dinucleotide - reduced → 7-methyl-octanoyl-ACP + Nicotinamide adenine dinucleotide | cytosol | 1.3.1.9 | WMI_RS05135 | -
7-methyl-octanoyl-ACPmalonyl-[acyl-carrier-protein] C-acyltransferase (decarboxylating) | 7-methyl-octanoyl-ACP + proton + Malonyl-[acyl-carrier protein] → 9-methyl-3-oxo-decanoyl-ACP + acyl carrier protein + Carbon dioxide | cytosol | 2.3.1.41 | WMI_RS15065 and (WMI_RS15040 or WMI_RS05140) | -
9-methyl-3-oxo-decanoyl-ACPNADP+ oxidoreductase | 9-methyl-3-oxo-decanoyl-ACP + proton + Nicotinamide adenine dinucleotide phosphate - reduced ⇌ 9-methyl-3-hydroxy-decanoyl-ACP + Nicotinamide adenine dinucleotide phosphate | cytosol | 1.1.1.100 | WMI_RS15045 | -
9-methyl-3-hydroxy-decanoyl-ACP hydro-lyase | 9-methyl-3-hydroxy-decanoyl-ACP → 9-methyl-trans-dec-2-enoyl-ACP + Water | cytosol | 4.2.1.59 | - | -
9-methyl-trans-dec-2-enoyl-ACPNAD+ oxidoreductase (A-specific) | 9-methyl-trans-dec-2-enoyl-ACP + proton + Nicotinamide adenine dinucleotide - reduced → 9-methyl-decanoyl-ACP + Nicotinamide adenine dinucleotide | cytosol | 1.3.1.9 | WMI_RS05135 | -
9-methyl-decanoyl-ACPmalonyl-[acyl-carrier-protein] C-acyltransferase (decarboxylating) | 9-methyl-decanoyl-ACP + proton + Malonyl-[acyl-carrier protein] → 11-methyl-3-oxo-dodecanoyl-ACP + acyl carrier protein + Carbon dioxide | cytosol | 2.3.1.41 | (WMI_RS15040 or WMI_RS05140) and WMI_RS15065 | -
11-methyl-3-oxo-dodecanoyl-ACPNADP+ oxidoreductase | 11-methyl-3-oxo-dodecanoyl-ACP + proton + Nicotinamide adenine dinucleotide phosphate - reduced ⇌ 11-methyl-3-hydroxy-dodecanoyl-ACP + Nicotinamide adenine dinucleotide phosphate | cytosol | 1.1.1.100 | WMI_RS15045 | -
11-methyl-3-hydroxy-dodecanoyl-ACP hydro-lyase | 11-methyl-3-hydroxy-dodecanoyl-ACP → 11-methyl-trans-dodec-2-enoyl-ACP + Water | cytosol | 4.2.1.59 | - | -
11-methyl-trans-dodec-2-enoyl-ACPNAD+ oxidoreductase (A-specific) | 11-methyl-trans-dodec-2-enoyl-ACP + proton + Nicotinamide adenine dinucleotide - reduced → 11-methyl-dodecanoyl-ACP + Nicotinamide adenine dinucleotide | cytosol | 1.3.1.9 | WMI_RS05135 | -
11-methyl-dodecanoyl-ACPmalonyl-[acyl-carrier-protein] C-acyltransferase (decarboxylating) | 11-methyl-dodecanoyl-ACP + proton + Malonyl-[acyl-carrier protein] → 13-methyl-3-oxo-tetra-decanoyl-ACP + acyl carrier protein + Carbon dioxide | cytosol | 2.3.1.41 | WMI_RS15065 and (WMI_RS05140 or WMI_RS15040) | -
13-methyl-3-oxo-tetra-decanoyl-ACPNADP+ oxidoreductase | 13-methyl-3-oxo-tetra-decanoyl-ACP + proton + Nicotinamide adenine dinucleotide phosphate - reduced ⇌ 13-methyl-3-hydroxy-tetra-decanoyl-ACP + Nicotinamide adenine dinucleotide phosphate | cytosol | 1.1.1.100 | WMI_RS15045 | -
13-methyl-3-hydroxy-tetra-decanoyl-ACP hydro-lyase | 13-methyl-3-hydroxy-tetra-decanoyl-ACP → 13-methyl-trans-tetra-dec-2-enoyl-ACP + Water | cytosol | 4.2.1.59 | - | -
13-methyl-trans-tetra-dec-2-enoyl-ACPNAD+ oxidoreductase (A-specific) | 13-methyl-trans-tetra-dec-2-enoyl-ACP + proton + Nicotinamide adenine dinucleotide - reduced → 13-methyl-tetra-decanoyl-ACP + Nicotinamide adenine dinucleotide | cytosol | 1.3.1.9 | WMI_RS05135 | -
13-methyl-tetra-decanoyl-ACPmalonyl-[acyl-carrier-protein] C-acyltransferase (decarboxylating) | 13-methyl-tetra-decanoyl-ACP + proton + Malonyl-[acyl-carrier protein] → 15-methyl-3-oxo-hexa-decanoyl-ACP + acyl carrier protein + Carbon dioxide | cytosol | 2.3.1.41 | WMI_RS15065 and (WMI_RS05140 or WMI_RS15040) | -
15-methyl-3-oxo-hexa-decanoyl-ACPNADP+ oxidoreductase | 15-methyl-3-oxo-hexa-decanoyl-ACP + proton + Nicotinamide adenine dinucleotide phosphate - reduced ⇌ 15-methyl-3-hydroxy-hexa-decanoyl-ACP + Nicotinamide adenine dinucleotide phosphate | cytosol | 1.1.1.100 | WMI_RS15045 | -
15-methyl-3-hydroxy-hexa-decanoyl-ACP hydro-lyase | 15-methyl-3-hydroxy-hexa-decanoyl-ACP → 15-methyl-trans-hexa-dec-2-enoyl-ACP + Water | cytosol | 4.2.1.59 | - | -
15-methyl-trans-hexa-dec-2-enoyl-ACPNAD+ oxidoreductase (A-specific) | 15-methyl-trans-hexa-dec-2-enoyl-ACP + proton + Nicotinamide adenine dinucleotide - reduced → 15-methyl-hexa-decanoyl-ACP + Nicotinamide adenine dinucleotide | cytosol | 1.3.1.9 | WMI_RS05135 | -
4-methyl-3-oxo-hexanoyl-ACPmalonyl-[acyl-carrier-protein] C-acyltransferase (decarboxylating) | 2-methylbutanoyl-ACP,2-methylbutyryl-ACP + proton + Malonyl-[acyl-carrier protein] → 4-methyl-3-oxo-hexanoyl-ACP + acyl carrier protein + Carbon dioxide | cytosol | 2.3.1.41 | (WMI_RS05140 or WMI_RS15040) and WMI_RS15065 | -
4-methyl-3-oxo-hexanoyl-ACPNADP+ oxidoreductase | 4-methyl-3-oxo-hexanoyl-ACP + proton + Nicotinamide adenine dinucleotide phosphate - reduced ⇌ 4-methyl-3-hydroxy-hexanoyl-ACP + Nicotinamide adenine dinucleotide phosphate | cytosol | 1.1.1.100 | WMI_RS15045 | -
4-methyl-3-hydroxy-hexanoyl-ACP hydro-lyase | 4-methyl-3-hydroxy-hexanoyl-ACP → 4-methyl-trans-hex-2-enoyl-ACP + Water | cytosol | 4.2.1.59 | - | -
4-methyl-trans-hex-2-enoyl-ACPNAD+ oxidoreductase (A-specific) | 4-methyl-trans-hex-2-enoyl-ACP + proton + Nicotinamide adenine dinucleotide - reduced → 4-methyl-hexanoyl-ACP + Nicotinamide adenine dinucleotide | cytosol | 1.3.1.9 | WMI_RS05135 | -
4-methyl-hexanoyl-ACPmalonyl-[acyl-carrier-protein] C-acyltransferase (decarboxylating) | 4-methyl-hexanoyl-ACP + proton + Malonyl-[acyl-carrier protein] → 6-methyl-3-oxo-octanoyl-ACP + acyl carrier protein + Carbon dioxide | cytosol | 2.3.1.41 | (WMI_RS15040 or WMI_RS05140) and WMI_RS15065 | -
6-methyl-3-oxo-octanoyl-ACPNADP+ oxidoreductase | 6-methyl-3-oxo-octanoyl-ACP + proton + Nicotinamide adenine dinucleotide phosphate - reduced ⇌ 6-methyl-3-hydroxy-octanoyl-ACP + Nicotinamide adenine dinucleotide phosphate | cytosol | 1.1.1.100 | WMI_RS15045 | -
6-methyl-3-hydroxy-octanoyl-ACP hydro-lyase | 6-methyl-3-hydroxy-octanoyl-ACP → 6-methyl-trans-oct-2-enoyl-ACP + Water | cytosol | 4.2.1.59 | - | -
6-methyl-trans-oct-2-enoyl-ACPNAD+ oxidoreductase (A-specific) | 6-methyl-trans-oct-2-enoyl-ACP + proton + Nicotinamide adenine dinucleotide - reduced → 6-methyl-octanoyl-ACP + Nicotinamide adenine dinucleotide | cytosol | 1.3.1.9 | WMI_RS05135 | -
6-methyl-octanoyl-ACPmalonyl-[acyl-carrier-protein] C-acyltransferase (decarboxylating) | 6-methyl-octanoyl-ACP + proton + Malonyl-[acyl-carrier protein] → 8-methyl-3-oxo-decanoyl-ACP + acyl carrier protein + Carbon dioxide | cytosol | 2.3.1.41 | WMI_RS15065 and (WMI_RS15040 or WMI_RS05140) | -
8-methyl-3-oxo-decanoyl-ACPNADP+ oxidoreductase | 8-methyl-3-oxo-decanoyl-ACP + proton + Nicotinamide adenine dinucleotide phosphate - reduced ⇌ 8-methyl-3-hydroxy-decanoyl-ACP + Nicotinamide adenine dinucleotide phosphate | cytosol | 1.1.1.100 | WMI_RS15045 | -
8-methyl-3-hydroxy-decanoyl-ACP hydro-lyase | 8-methyl-3-hydroxy-decanoyl-ACP → 8-methyl-trans-dec-2-enoyl-ACP + Water | cytosol | 4.2.1.59 | - | -
8-methyl-trans-dec-2-enoyl-ACPNAD+ oxidoreductase (A-specific) | 8-methyl-trans-dec-2-enoyl-ACP + proton + Nicotinamide adenine dinucleotide - reduced → 8-methyl-decanoyl-ACP + Nicotinamide adenine dinucleotide | cytosol | 1.3.1.9 | WMI_RS05135 | -
8-methyl-decanoyl-ACPmalonyl-[acyl-carrier-protein] C-acyltransferase (decarboxylating) | 8-methyl-decanoyl-ACP + proton + Malonyl-[acyl-carrier protein] → 10-methyl-3-oxo-dodecanoyl-ACP + acyl carrier protein + Carbon dioxide | cytosol | 2.3.1.41 | WMI_RS15065 and (WMI_RS05140 or WMI_RS15040) | -
10-methyl-3-oxo-dodecanoyl-ACPNADP+ oxidoreductase | 10-methyl-3-oxo-dodecanoyl-ACP + proton + Nicotinamide adenine dinucleotide phosphate - reduced ⇌ 10-methyl-3-hydroxy-dodecanoyl-ACP + Nicotinamide adenine dinucleotide phosphate | cytosol | 1.1.1.100 | WMI_RS15045 | -
10-methyl-3-hydroxy-dodecanoyl-ACP hydro-lyase | 10-methyl-3-hydroxy-dodecanoyl-ACP → 10-methyl-trans-dodec-2-enoyl-ACP + Water | cytosol | 4.2.1.59 | - | -
10-methyl-trans-dodec-2-enoyl-ACPNAD+ oxidoreductase (A-specific) | 10-methyl-trans-dodec-2-enoyl-ACP + proton + Nicotinamide adenine dinucleotide - reduced → 10-methyl-dodecanoyl-ACP + Nicotinamide adenine dinucleotide | cytosol | 1.3.1.9 | WMI_RS05135 | -
10-methyl-dodecanoyl-ACPmalonyl-[acyl-carrier-protein] C-acyltransferase (decarboxylating) | 10-methyl-dodecanoyl-ACP + proton + Malonyl-[acyl-carrier protein] → 12-methyl-3-oxo-tetra-decanoyl-ACP + acyl carrier protein + Carbon dioxide | cytosol | 2.3.1.41 | WMI_RS15065 and (WMI_RS05140 or WMI_RS15040) | -
12-methyl-3-oxo-tetra-decanoyl-ACPNADP+ oxidoreductase | 12-methyl-3-oxo-tetra-decanoyl-ACP + proton + Nicotinamide adenine dinucleotide phosphate - reduced ⇌ 12-methyl-3-hydroxy-tetra-decanoyl-ACP + Nicotinamide adenine dinucleotide phosphate | cytosol | 1.1.1.100 | WMI_RS15045 | -
12-methyl-3-hydroxy-tetra-decanoyl-ACP hydro-lyase | 12-methyl-3-hydroxy-tetra-decanoyl-ACP → 12-methyl-trans-tetra-dec-2-enoyl-ACP + Water | cytosol | 4.2.1.59 | - | -
12-methyl-trans-tetra-dec-2-enoyl-ACPNAD+ oxidoreductase (A-specific) | 12-methyl-trans-tetra-dec-2-enoyl-ACP + proton + Nicotinamide adenine dinucleotide - reduced → 12-methyl-tetra-decanoyl-ACP + Nicotinamide adenine dinucleotide | cytosol | 1.3.1.9 | WMI_RS05135 | -
12-methyl-tetra-decanoyl-ACPmalonyl-[acyl-carrier-protein] C-acyltransferase (decarboxylating) | 12-methyl-tetra-decanoyl-ACP + proton + Malonyl-[acyl-carrier protein] → 14-methyl-3-oxo-hexa-decanoyl-ACP + acyl carrier protein + Carbon dioxide | cytosol | 2.3.1.41 | (WMI_RS15040 or WMI_RS05140) and WMI_RS15065 | -
14-methyl-3-oxo-hexa-decanoyl-ACPNADP+ oxidoreductase | 14-methyl-3-oxo-hexa-decanoyl-ACP + proton + Nicotinamide adenine dinucleotide phosphate - reduced ⇌ 14-methyl-3-hydroxy-hexa-decanoyl-ACP + Nicotinamide adenine dinucleotide phosphate | cytosol | 1.1.1.100 | WMI_RS15045 | -
14-methyl-3-hydroxy-hexa-decanoyl-ACP hydro-lyase | 14-methyl-3-hydroxy-hexa-decanoyl-ACP → 14-methyl-trans-hexa-dec-2-enoyl-ACP + Water | cytosol | 4.2.1.59 | - | -
14-methyl-trans-hexa-dec-2-enoyl-ACPNAD+ oxidoreductase (A-specific) | 14-methyl-trans-hexa-dec-2-enoyl-ACP + proton + Nicotinamide adenine dinucleotide - reduced → 14-methyl-hexa-decanoyl-ACP + Nicotinamide adenine dinucleotide | cytosol | 1.3.1.9 | WMI_RS05135 | -
10-methyl-trans-undec-2-enoyl-ACPNAD+ oxidoreductase (A-specific) | 10-methyl-trans-undec-2-enoyl-ACP + proton + Nicotinamide adenine dinucleotide - reduced → 10-methyl-undecanoyl-ACP + Nicotinamide adenine dinucleotide | cytosol | 1.3.1.9 | WMI_RS05135 | -
10-methyl-undecanoyl-ACPmalonyl-[acyl-carrier-protein] C-acyltransferase (decarboxylating) | 10-methyl-undecanoyl-ACP + proton + Malonyl-[acyl-carrier protein] → 12-methyl-3-oxo-tridecanoyl-ACP + acyl carrier protein + Carbon dioxide | cytosol | 2.3.1.41 | (WMI_RS05140 or WMI_RS15040) and WMI_RS15065 | -
12-methyl-3-oxo-tridecanoyl-ACPNADP+ oxidoreductase | 12-methyl-3-oxo-tridecanoyl-ACP + proton + Nicotinamide adenine dinucleotide phosphate - reduced ⇌ 12-methyl-3-hydroxy-tridecanoyl-ACP + Nicotinamide adenine dinucleotide phosphate | cytosol | 1.1.1.100 | WMI_RS15045 | -
12-methyl-trans-tridec-2-enoyl-ACPNAD+ oxidoreductase (A-specific) | 12-methyl-trans-tridec-2-enoyl-ACP + proton + Nicotinamide adenine dinucleotide - reduced → 12-methyl-tridecanoyl-ACP + Nicotinamide adenine dinucleotide | cytosol | 1.3.1.9 | WMI_RS05135 | -
12-methyl-tridecanoyl-ACPmalonyl-[acyl-carrier-protein] C-acyltransferase (decarboxylating) | 12-methyl-tridecanoyl-ACP + proton + Malonyl-[acyl-carrier protein] → 14-methyl-3-oxo-pentadecanoyl-ACP + acyl carrier protein + Carbon dioxide | cytosol | 2.3.1.41 | WMI_RS15065 and (WMI_RS05140 or WMI_RS15040) | -
14-methyl-3-oxo-pentadecanoyl-ACPNADP+ oxidoreductase | 14-methyl-3-oxo-pentadecanoyl-ACP + proton + Nicotinamide adenine dinucleotide phosphate - reduced ⇌ 14-methyl-3-hydroxy-pentadecanoyl-ACP + Nicotinamide adenine dinucleotide phosphate | cytosol | 1.1.1.100 | WMI_RS15045 | -
14-methyl-trans-pentadec-2-enoyl-ACPNAD+ oxidoreductase (A-specific) | 14-methyl-trans-pentadec-2-enoyl-ACP + proton + Nicotinamide adenine dinucleotide - reduced → 14-methyl-pentadecanoyl-ACP + Nicotinamide adenine dinucleotide | cytosol | 1.3.1.9 | WMI_RS05135 | -
4-methyl-trans-pent-2-enoyl-ACPNAD+ oxidoreductase (A-specific) | 4-methyl-trans-pent-2-enoyl-ACP + proton + Nicotinamide adenine dinucleotide - reduced → 4-methyl-pentanoyl-ACP + Nicotinamide adenine dinucleotide | cytosol | 1.3.1.9 | WMI_RS05135 | -
4-methyl-pentanoyl-ACPmalonyl-[acyl-carrier-protein] C-acyltransferase (decarboxylating) | 4-methyl-pentanoyl-ACP + proton + Malonyl-[acyl-carrier protein] → 6-methyl-3-oxo-heptanoyl-ACP + acyl carrier protein + Carbon dioxide | cytosol | 2.3.1.41 | WMI_RS15065 and (WMI_RS05140 or WMI_RS15040) | -
6-methyl-3-oxo-heptanoyl-ACPNADP+ oxidoreductase | 6-methyl-3-oxo-heptanoyl-ACP + proton + Nicotinamide adenine dinucleotide phosphate - reduced ⇌ 6-methyl-3-hydroxy-heptanoyl-ACP + Nicotinamide adenine dinucleotide phosphate | cytosol | 1.1.1.100 | WMI_RS15045 | -
6-methyl-trans-hept-2-enoyl-ACPNAD+ oxidoreductase (A-specific) | 6-methyl-trans-hept-2-enoyl-ACP + proton + Nicotinamide adenine dinucleotide - reduced → 6-methyl-heptanoyl-ACP + Nicotinamide adenine dinucleotide | cytosol | 1.3.1.9 | WMI_RS05135 | -
6-methyl-heptanoyl-ACPmalonyl-[acyl-carrier-protein] C-acyltransferase (decarboxylating) | 6-methyl-heptanoyl-ACP + proton + Malonyl-[acyl-carrier protein] → 8-methyl-3-oxo-nonanoyl-ACP + acyl carrier protein + Carbon dioxide | cytosol | 2.3.1.41 | WMI_RS15065 and (WMI_RS05140 or WMI_RS15040) | -
8-methyl-3-oxo-nonanoyl-ACPNADP+ oxidoreductase | 8-methyl-3-oxo-nonanoyl-ACP + proton + Nicotinamide adenine dinucleotide phosphate - reduced ⇌ 8-methyl-3-hydroxy-nonanoyl-ACP + Nicotinamide adenine dinucleotide phosphate | cytosol | 1.1.1.100 | WMI_RS15045 | -
8-methyl-trans-non-2-enoyl-ACPNAD+ oxidoreductase (A-specific) | 8-methyl-trans-non-2-enoyl-ACP + proton + Nicotinamide adenine dinucleotide - reduced → 8-methyl-nonanoyl-ACP + Nicotinamide adenine dinucleotide | cytosol | 1.3.1.9 | WMI_RS05135 | -
8-methyl-nonanoyl-ACPmalonyl-[acyl-carrier-protein] C-acyltransferase (decarboxylating) | 8-methyl-nonanoyl-ACP + proton + Malonyl-[acyl-carrier protein] → 10-methyl-3-oxo-undecanoyl-ACP + acyl carrier protein + Carbon dioxide | cytosol | 2.3.1.41 | (WMI_RS15040 or WMI_RS05140) and WMI_RS15065 | -
10-methyl-3-oxo-undecanoyl-ACPNADP+ oxidoreductase | 10-methyl-3-oxo-undecanoyl-ACP + proton + Nicotinamide adenine dinucleotide phosphate - reduced ⇌ 10-methyl-3-hydroxy-undecanoyl-ACP + Nicotinamide adenine dinucleotide phosphate | cytosol | 1.1.1.100 | WMI_RS15045 | -
Fatty-Acid- Coenzyme A Ligase (Tetradecanoate) | ATP + Coenzyme A + tetradecanoate (n-C14:0) → AMP + Diphosphate + Tetradecanoyl-CoA (n-C14:0CoA) | cytosol | 6.2.1.3 | WMI_RS05680 | -
C160 Fatty Acid Activation | ATP + Coenzyme A + Hexadecanoate (n-C16:0) → AMP + Palmitoyl-CoA (n-C16:0CoA) + Diphosphate | cytosol | 6.2.1.3 | WMI_RS05680 | -
Fatty-Acid- Coenzyme A Ligase (Hexadecenoate) | ATP + Coenzyme A + Hexadecenoate (n-C16:1) ⇌ AMP + Hexadecenoyl-CoA (n-C16:1CoA) + Diphosphate | cytosol | - | WMI_RS05680 | -
C180 Fatty Acid Activation | ATP + Coenzyme A + octadecanoate (n-C18:0) → AMP + Diphosphate + Stearoyl-CoA (n-C18:0CoA) | cytosol | 6.2.1.3 | WMI_RS05680 | -
C181 Fatty Acid Activation | ATP + Coenzyme A + octadecenoate (n-C18:1) → AMP + Octadecenoyl-CoA (n-C18:1CoA) + Diphosphate | cytosol | 6.2.1.3 | WMI_RS05680 | -
fatty-acid--CoA ligase (ANTEISO15) | ATP + Coenzyme A + Fatty acid (Anteiso-C15:0) ⇌ fa4coa,Anteiso-C15:0 CoA Anteisopentadecanoyl-CoA + AMP + Diphosphate | cytosol | 6.2.1.3 | WMI_RS05680 | -
fatty-acid--CoA ligase (ANTEISO17) | ATP + Coenzyme A + Fatty acid (Anteiso-C17:0) ⇌ fa12coa,Anteiso-C17:0 CoA Anteisoheptadecanoyl-CoA + AMP + Diphosphate | cytosol | 6.2.1.3 | WMI_RS05680 | -
fatty-acid--CoA ligase (ISO14) | ATP + Coenzyme A + Fatty acid (Iso-C14:0) ⇌ AMP + fa1coa,Iso-C14:0 CoA Isotetradecanoyl-CoA + Diphosphate | cytosol | 6.2.1.3 | WMI_RS05680 | -
fatty-acid--CoA ligase (ISO15) | ATP + Coenzyme A + Fatty acid (Iso-C15:0) ⇌ AMP + fa3coa,Iso-C15:0 CoA Isopentadecanoyl-CoA + Diphosphate | cytosol | 6.2.1.3 | WMI_RS05680 | -
fatty-acid--CoA ligase (ISO16) | ATP + Coenzyme A + Fatty acid (iso-C16:0) ⇌ AMP + fa6coa,Iso-C16:0 CoA Isohexadecanoyl-CoA + Diphosphate | cytosol | 6.2.1.3 | WMI_RS05680 | -
fatty-acid--CoA ligase (ISO17) | ATP + Coenzyme A + Fatty acid (Iso-C17:0) ⇌ AMP + fa11coa, Iso-C17:0 CoA Isoheptadecanoyl-CoA + Diphosphate | cytosol | 6.2.1.3 | WMI_RS05680 | -
beta-ketoacyl-ACP synthase | Acetyl-ACP + proton + Malonyl-[acyl-carrier protein] → acyl carrier protein + Acetoacetyl-ACP + Carbon dioxide | cytosol | 2.3.1.41 | (WMI_RS05140 or WMI_RS15040) and WMI_RS15065 | -
3-oxoacyl-[acyl-carrier-protein] reductase (n-C4:0) | Acetoacetyl-ACP + proton + Nicotinamide adenine dinucleotide phosphate - reduced ⇌ (3R)-3-Hydroxyacyl-[acyl-carrier protein] + Nicotinamide adenine dinucleotide phosphate | cytosol | 1.1.1.100 | WMI_RS15045 | -
3-hydroxyacyl-[acyl-carrier-protein] dehydratase (n-C4:0) | (3R)-3-Hydroxyacyl-[acyl-carrier protein] → But-2-enoyl-[acyl-carrier protein] + Water | cytosol | 4.2.1.59 | - | -
enoyl-[acyl-carrier-protein] reductase (NADH) (n-C4:0) | But-2-enoyl-[acyl-carrier protein] + proton + Nicotinamide adenine dinucleotide - reduced → Butyryl-ACP (n-C4:0ACP) + Nicotinamide adenine dinucleotide | cytosol | 1.3.1.9 | WMI_RS05135 | -
3-oxoacyl-[acyl-carrier-protein] synthase (n-C6:0) | Butyryl-ACP (n-C4:0ACP) + proton + Malonyl-[acyl-carrier protein] → 3-Oxohexanoyl-[acyl-carrier protein] + acyl carrier protein + Carbon dioxide | cytosol | 2.3.1.41 | WMI_RS15065 and (WMI_RS15040 or WMI_RS05140) | -
3-oxoacyl-[acyl-carrier-protein] reductase (n-C6:0) | 3-Oxohexanoyl-[acyl-carrier protein] + proton + Nicotinamide adenine dinucleotide phosphate - reduced ⇌ (R)-3-Hydroxyhexanoyl-[acyl-carrier protein] + Nicotinamide adenine dinucleotide phosphate | cytosol | 1.1.1.100 | WMI_RS15045 | -
3-hydroxyacyl-[acyl-carrier-protein] dehydratase (n-C6:0) | (R)-3-Hydroxyhexanoyl-[acyl-carrier protein] → Water + trans-Hex-2-enoyl-[acyl-carrier protein] | cytosol | 4.2.1.59 | - | -
enoyl-[acyl-carrier-protein] reductase (NADH) (n-C6:0) | proton + Nicotinamide adenine dinucleotide - reduced + trans-Hex-2-enoyl-[acyl-carrier protein] → Hexanoyl-ACP (n-C6:0ACP) + Nicotinamide adenine dinucleotide | cytosol | 1.3.1.9 | WMI_RS05135 | -
3-oxoacyl-[acyl-carrier-protein] synthase (n-C8:0) | proton + Hexanoyl-ACP (n-C6:0ACP) + Malonyl-[acyl-carrier protein] → 3-Oxooctanoyl-[acyl-carrier protein] + acyl carrier protein + Carbon dioxide | cytosol | 2.3.1.41 | WMI_RS15065 and (WMI_RS05140 or WMI_RS15040) | -
3-oxoacyl-[acyl-carrier-protein] reductase (n-C8:0) | 3-Oxooctanoyl-[acyl-carrier protein] + proton + Nicotinamide adenine dinucleotide phosphate - reduced ⇌ (R)-3-Hydroxyoctanoyl-[acyl-carrier protein] + Nicotinamide adenine dinucleotide phosphate | cytosol | 1.1.1.100 | WMI_RS15045 | -
3-hydroxyacyl-[acyl-carrier-protein] dehydratase (n-C8:0) | (R)-3-Hydroxyoctanoyl-[acyl-carrier protein] → Water + trans-Oct-2-enoyl-[acyl-carrier protein] | cytosol | 4.2.1.59 | - | -
enoyl-[acyl-carrier-protein] reductase (NADH) (n-C8:0) | proton + Nicotinamide adenine dinucleotide - reduced + trans-Oct-2-enoyl-[acyl-carrier protein] → Nicotinamide adenine dinucleotide + Octanoyl-ACP (n-C8:0ACP) | cytosol | 1.3.1.9 | WMI_RS05135 | -
3-oxoacyl-[acyl-carrier-protein] synthase (n-C10:0) | proton + Malonyl-[acyl-carrier protein] + Octanoyl-ACP (n-C8:0ACP) → 3-Oxodecanoyl-[acyl-carrier protein] + acyl carrier protein + Carbon dioxide | cytosol | 2.3.1.41 | (WMI_RS15040 or WMI_RS05140) and WMI_RS15065 | -
3-oxoacyl-[acyl-carrier-protein] reductase (n-C10:0) | 3-Oxodecanoyl-[acyl-carrier protein] + proton + Nicotinamide adenine dinucleotide phosphate - reduced ⇌ (R)-3-Hydroxydecanoyl-[acyl-carrier protein] + Nicotinamide adenine dinucleotide phosphate | cytosol | 1.1.1.100 | WMI_RS15045 | -
3-hydroxyacyl-[acyl-carrier-protein] dehydratase (n-C10:0) | (R)-3-Hydroxydecanoyl-[acyl-carrier protein] → Water + trans-Dec-2-enoyl-[acyl-carrier protein] | cytosol | 4.2.1.59 | - | -
enoyl-[acyl-carrier-protein] reductase (NADH) (n-C10:0) | proton + Nicotinamide adenine dinucleotide - reduced + trans-Dec-2-enoyl-[acyl-carrier protein] → Decanoyl-ACP (n-C10:0ACP) + Nicotinamide adenine dinucleotide | cytosol | 1.3.1.9 | WMI_RS05135 | -
3-oxoacyl-[acyl-carrier-protein] synthase (n-C12:0) | Decanoyl-ACP (n-C10:0ACP) + proton + Malonyl-[acyl-carrier protein] → 3-Oxododecanoyl-[acyl-carrier protein] + acyl carrier protein + Carbon dioxide | cytosol | 2.3.1.41 | (WMI_RS15040 or WMI_RS05140) and WMI_RS15065 | -
3-oxoacyl-[acyl-carrier-protein] reductase (n-C12:0) | 3-Oxododecanoyl-[acyl-carrier protein] + proton + Nicotinamide adenine dinucleotide phosphate - reduced ⇌ (R)-3-Hydroxydodecanoyl-[acyl-carrier protein] + Nicotinamide adenine dinucleotide phosphate | cytosol | 1.1.1.100 | WMI_RS15045 | -
3-hydroxyacyl-[acyl-carrier-protein] dehydratase (n-C12:0) | (R)-3-Hydroxydodecanoyl-[acyl-carrier protein] → Water + trans-Dodec-2-enoyl-[acyl-carrier protein] | cytosol | 4.2.1.59 | - | -
enoyl-[acyl-carrier-protein] reductase (NADH) (n-C12:0) | proton + Nicotinamide adenine dinucleotide - reduced + trans-Dodec-2-enoyl-[acyl-carrier protein] → Dodecanoyl-ACP (n-C12:0ACP) + Nicotinamide adenine dinucleotide | cytosol | 1.3.1.9 | WMI_RS05135 | -
3-oxoacyl-[acyl-carrier-protein] synthase (n-C14:0) | Dodecanoyl-ACP (n-C12:0ACP) + proton + Malonyl-[acyl-carrier protein] → 3-Oxotetradecanoyl-[acyl-carrier protein] + acyl carrier protein + Carbon dioxide | cytosol | 2.3.1.41 | WMI_RS15065 and (WMI_RS05140 or WMI_RS15040) | -
3-oxoacyl-[acyl-carrier-protein] reductase (n-C14:0) | 3-Oxotetradecanoyl-[acyl-carrier protein] + proton + Nicotinamide adenine dinucleotide phosphate - reduced ⇌ (R)-3-Hydroxytetradecanoyl-[acyl-carrier protein] + Nicotinamide adenine dinucleotide phosphate | cytosol | 1.1.1.100 | WMI_RS15045 | -
3-hydroxyacyl-[acyl-carrier-protein] dehydratase (n-C14:0) | (R)-3-Hydroxytetradecanoyl-[acyl-carrier protein] → Water + trans-Tetradec-2-enoyl-[acyl-carrier protein] | cytosol | 4.2.1.59 | - | -
enoyl-[acyl-carrier-protein] reductase (NADH) (n-C14:0) | proton + Nicotinamide adenine dinucleotide - reduced + trans-Tetradec-2-enoyl-[acyl-carrier protein] → Myristoyl-ACP (n-C14:0ACP) + Nicotinamide adenine dinucleotide | cytosol | 1.3.1.9 | WMI_RS05135 | -
3-oxoacyl-[acyl-carrier-protein] synthase (n-C16:0) | proton + Malonyl-[acyl-carrier protein] + Myristoyl-ACP (n-C14:0ACP) → 3-Oxohexadecanoyl-[acyl-carrier protein] + acyl carrier protein + Carbon dioxide | cytosol | 2.3.1.41 | (WMI_RS05140 or WMI_RS15040) and WMI_RS15065 | -
3-oxoacyl-[acyl-carrier-protein] reductase (n-C16:0) | 3-Oxohexadecanoyl-[acyl-carrier protein] + proton + Nicotinamide adenine dinucleotide phosphate - reduced ⇌ R-3-hydroxypalmitoyl-[acyl-carrier protein] + Nicotinamide adenine dinucleotide phosphate | cytosol | 1.1.1.100 | WMI_RS15045 | -
3-hydroxyacyl-[acyl-carrier-protein] dehydratase (n-C16:0) | R-3-hydroxypalmitoyl-[acyl-carrier protein] → Water + trans-Hexadec-2-enoyl-[acyl-carrier protein] | cytosol | 4.2.1.59 | - | -
enoyl-[acyl-carrier-protein] reductase (NADH) (n-C16:0) | proton + Nicotinamide adenine dinucleotide - reduced + trans-Hexadec-2-enoyl-[acyl-carrier protein] → Nicotinamide adenine dinucleotide + Palmitoyl-ACP (n-C16:0ACP) | cytosol | 1.3.1.9 | WMI_RS05135 | -
3-oxoacyl-[acyl-carrier-protein] synthase (n-C18:0) | proton + Malonyl-[acyl-carrier protein] + Palmitoyl-ACP (n-C16:0ACP) → 3-Oxooctadecanoyl-[acyl-carrier protein] + acyl carrier protein + Carbon dioxide | cytosol | 2.3.1.41 | WMI_RS15065 and (WMI_RS15040 or WMI_RS05140) | -
3-oxoacyl-[acyl-carrier-protein] reductase (n-C18:0) | 3-Oxooctadecanoyl-[acyl-carrier protein] + proton + Nicotinamide adenine dinucleotide phosphate - reduced ⇌ (R)-3-Hydroxyoctadecanoyl-[acyl-carrier protein] + Nicotinamide adenine dinucleotide phosphate | cytosol | 1.1.1.100 | WMI_RS15045 | -
3-hydroxyacyl-[acyl-carrier-protein] dehydratase (n-C18:0) | (R)-3-Hydroxyoctadecanoyl-[acyl-carrier protein] → Water + trans-octadec-2-enoyl-[acyl-carrier protein] | cytosol | 4.2.1.59 | - | -
enoyl-[acyl-carrier-protein] reductase (NADH) (n-C18:0) | proton + Nicotinamide adenine dinucleotide - reduced + trans-octadec-2-enoyl-[acyl-carrier protein] → Nicotinamide adenine dinucleotide + Octadecanoyl-ACP (n-C18:0ACP) | cytosol | 1.3.1.9 | WMI_RS05135 | -

Genes: WMI_RS15045, WMI_RS15040, WMI_RS05140, WMI_RS15065, WMI_RS05135, WMI_RS05680